Bacterial chemotaxis - Helicobacter pylori oki128
KEGG pathway hpyd02030
Organism: Helicobacter pylori oki128 (Prokaryotes > Bacteria > Campylobacterota > Helicobacter)
Derived from the reference map by orthology, which does not show that the pathway is active here.
Class: Cellular Processes > Cell motility

Chemotaxis is the process by which cells sense chemical gradients in their environment and then move towards more favorable conditions. In chemotaxis, events at the receptors control autophosphorylation of the CheA histidine kinase, and the phosphohistidine is the substrate for the response regulator CheY, which catalyzes the transfer of the phosphoryl group to a conserved aspartate. The resulting CheY-P can interact with the switch mechanism in the motor. This interaction causes a change in behavior, such as in direction or speed of rotation of flagella.

[Interactions and regulation (reference wiring, genes placed by orthology)]
* HPOKI128_00480 [mcp]/HPOKI128_00580 [mcp] activates the complex of HPOKI128_05000 [cheW] + HPOKI128_04995 [cheA].
* HPOKI128_04995 [cheA] activates HPOKI128_01995 [cheY] and HPOKI128_02935 [cheV]/HPOKI128_04990 [cheV]/HPOKI128_06045 [cheV] by phosphorylation.
* HPOKI128_01995 [cheY] acts indirectly on the complex of HPOKI128_02185 [fliN]/HPOKI128_02775 [fliN] + HPOKI128_02180 [fliM] + HPOKI128_01840 [fliG].
* The complex of HPOKI128_02185 [fliN]/HPOKI128_02775 [fliN] + HPOKI128_02180 [fliM] + HPOKI128_01840 [fliG] acts indirectly on the complex of HPOKI128_03900 [motA] + motB.
* HPOKI128_02185 [fliN]/HPOKI128_02775 [fliN] inhibits HPOKI128_01995 [cheY] by dephosphorylation.
* Dipeptide activates HPOKI128_01615 [dppA].

[Genes]
* HPOKI128_00480: chemotaxis protein [K03406]
* HPOKI128_00580: chemotaxis protein [K03406]
* HPOKI128_01615: peptide ABC transporter substrate-binding protein [K12368]
* HPOKI128_04995: chemotaxis protein A [K03407; EC 2.7.13.3]
* HPOKI128_05000: chemotaxis protein [K03408]
* HPOKI128_01995: chemotaxis protein CheY [K03413]
* HPOKI128_02935: chemotaxis protein CheV [K03415]
* HPOKI128_04990: chemotaxis protein CheY [K03415]
* HPOKI128_06045: chemotaxis protein CheV [K03415]
* HPOKI128_01840: flagellar motor switch protein FliG [K02410]
* HPOKI128_02180: flagellar motor switch protein FliM [K02416]
* HPOKI128_02185: flagellar motor switch protein FliY [K02417]
* HPOKI128_02775: flagellar motor switch protein FliN [K02417]
* HPOKI128_03900: flagellar motor protein MotA [K02556]
* motB (HPOKI128_03905): flagellar motor protein MotB [K02557]
